filtered-Reactions.tbl (DriesClose/Validation-PaRMMoSaHN), a genome-scale metabolic model of an organism or community that the file does not name: subsystems with one or two reactions (part 4 of 4)

5-methoxybenzimidazolyl adenosylcobamide biosynthesis from adenosylcobinamide-GDP
- Nicotinate ribonucleotide + Dimethylbenzimidazole ⇌ H+ + Niacin + alpha-Ribazole 5'-phosphate in the cytosol. Nicotinate-nucleotide:dimethylbenzimidazole phospho-D-ribosyltransferase (EC 2.4.2.21), encoded by EGBHEG_20000.
- Nicotinate ribonucleotide + 5-hydroxybenzimidazole → H+ + Niacin + N1-(5-Phospho-alpha-D-ribosyl)-5-hydroxybenzimidazole in the cytosol. Nicotinate-nucleotide 5-hydroxybenzimidazole phosphoribosyltransferase (EC 2.4.2.21), encoded by EGBHEG_20000.

5-methylbenzimidazolyl adenosylcobamide biosynthesis from adenosylcobinamide-GDP
- Nicotinate ribonucleotide + Dimethylbenzimidazole ⇌ H+ + Niacin + alpha-Ribazole 5'-phosphate in the cytosol. Nicotinate-nucleotide:dimethylbenzimidazole phospho-D-ribosyltransferase (EC 2.4.2.21), encoded by EGBHEG_20000.
- Nicotinate ribonucleotide + 5-hydroxybenzimidazole → H+ + Niacin + N1-(5-Phospho-alpha-D-ribosyl)-5-hydroxybenzimidazole in the cytosol. Nicotinate-nucleotide 5-hydroxybenzimidazole phosphoribosyltransferase (EC 2.4.2.21), encoded by EGBHEG_20000.

5-hydroxybenzimidazolyl adenosylcobamide biosynthesis from adenosylcobinamide-GDP
- Nicotinate ribonucleotide + Dimethylbenzimidazole ⇌ H+ + Niacin + alpha-Ribazole 5'-phosphate in the cytosol. Nicotinate-nucleotide:dimethylbenzimidazole phospho-D-ribosyltransferase (EC 2.4.2.21), encoded by EGBHEG_20000.
- Nicotinate ribonucleotide + 5-hydroxybenzimidazole → H+ + Niacin + N1-(5-Phospho-alpha-D-ribosyl)-5-hydroxybenzimidazole in the cytosol. Nicotinate-nucleotide 5-hydroxybenzimidazole phosphoribosyltransferase (EC 2.4.2.21), encoded by EGBHEG_20000.

benzimidazolyl adenosylcobamide biosynthesis from adenosylcobinamide-GDP
- Nicotinate ribonucleotide + Dimethylbenzimidazole ⇌ H+ + Niacin + alpha-Ribazole 5'-phosphate in the cytosol. Nicotinate-nucleotide:dimethylbenzimidazole phospho-D-ribosyltransferase (EC 2.4.2.21), encoded by EGBHEG_20000.
- Nicotinate ribonucleotide + 5-hydroxybenzimidazole → H+ + Niacin + N1-(5-Phospho-alpha-D-ribosyl)-5-hydroxybenzimidazole in the cytosol. Nicotinate-nucleotide 5-hydroxybenzimidazole phosphoribosyltransferase (EC 2.4.2.21), encoded by EGBHEG_20000.

2-aminoethylphosphonate degradation I
- Pyruvate + Ciliatine ⇌ L-Alanine + Phosphonoacetaldehyde in the cytosol. (2-Aminoethyl)phosphonate:pyruvate aminotransferase (EC 2.6.1.37), encoded by EGBHEG_09560.

2-aminoethylphosphonate degradation II
- Pyruvate + Ciliatine ⇌ L-Alanine + Phosphonoacetaldehyde in the cytosol. (2-Aminoethyl)phosphonate:pyruvate aminotransferase (EC 2.6.1.37), encoded by EGBHEG_09560.

L-cysteine biosynthesis IX (Trichomonas vaginalis)
- 2-Oxoglutarate + phosphoserine ⇌ L-Glutamate + 3-Phosphonooxypyruvate in the cytosol. 3-Phosphoserine:2-oxoglutarate aminotransferase (EC 2.6.1.52), encoded by EGBHEG_22775.
- 2-Oxoglutarate + 4-(Phosphonooxy)-threonine ⇌ L-Glutamate + 2-Oxo-3-hydroxy-4-phosphobutanoate in the cytosol. O-Phospho-4-hydroxy-L-threonine:2-oxoglutarate aminotransferase (EC 2.6.1.52), encoded by EGBHEG_22775.

L-serine biosynthesis I
- 2-Oxoglutarate + phosphoserine ⇌ L-Glutamate + 3-Phosphonooxypyruvate in the cytosol. 3-Phosphoserine:2-oxoglutarate aminotransferase (EC 2.6.1.52), encoded by EGBHEG_22775.
- 2-Oxoglutarate + 4-(Phosphonooxy)-threonine ⇌ L-Glutamate + 2-Oxo-3-hydroxy-4-phosphobutanoate in the cytosol. O-Phospho-4-hydroxy-L-threonine:2-oxoglutarate aminotransferase (EC 2.6.1.52), encoded by EGBHEG_22775.

N-3-oxalyl-L-2,3-diaminopropanoate biosynthesis
- Oxalyl-CoA + L-2,3-Diaminopropionate → H+ + CoA + N3-Oxalyl-L-2,3-diaminopropanoate in the cytosol. Oxalyl-CoA:L-2,3-diaminopropanoate N3-oxalyltransferase (EC 2.3.1.58), encoded by EGBHEG_09460 or EGBHEG_25830 or EGBHEG_25980.

L-arginine degradation II (AST pathway)
- 2-Oxoglutarate + N2-Succinyl-L-ornithine ⇌ L-Glutamate + N-Succinyl-L-glutamate 5-semialdehyde in the cytosol. N2-succinyl-L-ornithine:2-oxoglutarate 5-aminotransferase (EC 2.6.1.81), encoded by EGBHEG_08760 or EGBHEG_09505.
- H2O + NAD + N-Succinyl-L-glutamate 5-semialdehyde ⇌ 2 H+ + NADH + N-Succinyl-L-glutamate in the cytosol. N-succinyl-L-glutamate 5-semialdehyde:NAD+ oxidoreductase (EC 1.2.1.71), encoded by EGBHEG_26430.

phytosterol biosynthesis (plants)
- S-Adenosyl-L-methionine + Zymosterol → H+ + S-Adenosyl-homocysteine + Fecosterol in the cytosol. S-Adenosyl-L-methionine:zymosterol C-methyltransferase (EC 2.1.1.41), encoded by EGBHEG_03665 or EGBHEG_06225 or EGBHEG_10805.
- S-Adenosyl-L-methionine + Cycloartenol → H+ + S-Adenosyl-homocysteine + 24-Methylenecycloartanol in the cytosol. rxn07312 (EC 2.1.1.41), encoded by EGBHEG_03665 or EGBHEG_06225 or EGBHEG_10805.

ergosterol biosynthesis I
- S-Adenosyl-L-methionine + Zymosterol → H+ + S-Adenosyl-homocysteine + Fecosterol in the cytosol. S-Adenosyl-L-methionine:zymosterol C-methyltransferase (EC 2.1.1.41), encoded by EGBHEG_03665 or EGBHEG_06225 or EGBHEG_10805.
- S-Adenosyl-L-methionine + Cycloartenol → H+ + S-Adenosyl-homocysteine + 24-Methylenecycloartanol in the cytosol. rxn07312 (EC 2.1.1.41), encoded by EGBHEG_03665 or EGBHEG_06225 or EGBHEG_10805.

24-epi-campesterol, fucosterol, and clionasterol biosynthesis (diatoms)
- S-Adenosyl-L-methionine + Zymosterol → H+ + S-Adenosyl-homocysteine + Fecosterol in the cytosol. S-Adenosyl-L-methionine:zymosterol C-methyltransferase (EC 2.1.1.41), encoded by EGBHEG_03665 or EGBHEG_06225 or EGBHEG_10805.
- S-Adenosyl-L-methionine + Cycloartenol → H+ + S-Adenosyl-homocysteine + 24-Methylenecycloartanol in the cytosol. rxn07312 (EC 2.1.1.41), encoded by EGBHEG_03665 or EGBHEG_06225 or EGBHEG_10805.

CMP-N-acetylneuraminate biosynthesis I (eukaryotes)
- H2O + H+ + Phosphoenolpyruvate + N-Acetylmannosamine 6-phosphate → Phosphate + N-Acetylneuraminate 9-phosphate in the cytosol. phosphoenolpyruvate:N-acetyl-D-mannosamine-6-phosphate C-(1-carboxyvinyl)transferase (phosphate-hydrolysing, 2-carboxy-2-oxoethyl-forming) (EC 2.5.1.56, 4.1.3.19), encoded by EGBHEG_04315 or EGBHEG_09925 or EGBHEG_09980.
- H2O + Phosphoenolpyruvate + N-Acyl-D-mannosamine 6-phosphate → Phosphate + N-Acylneuraminate 9-phosphate in the cytosol. phosphoenolpyruvate:N-acyl-D-mannosamine-6-phosphate C-(1-carboxyvinyl)transferase (phosphate-hydrolysing, 2-carboxy-2-oxoethyl-forming) (EC 2.5.1.57, 4.1.3.20), encoded by EGBHEG_04315 or EGBHEG_09980.

UDP-N,N'-diacetylbacillosamine biosynthesis
- 2-Oxoglutarate + UDP-2-acetamido-4-amino-2,4,6-trideoxyglucose ⇌ L-Glutamate + UDP-2-acetamido-4-dehydro-2,6-dideoxyglucose in the cytosol. UDP-2-acetamido-4-amino-2,4,6-trideoxyglucose:2-oxoglutarate aminotransferase (EC 2.6.1.34, 2.6.1.91), encoded by EGBHEG_04295 or EGBHEG_09970.

CMP-diacetamido-8-epilegionaminic acid biosynthesis
- 2-Oxoglutarate + UDP-2-acetamido-4-amino-2,4,6-trideoxyglucose ⇌ L-Glutamate + UDP-2-acetamido-4-dehydro-2,6-dideoxyglucose in the cytosol. UDP-2-acetamido-4-amino-2,4,6-trideoxyglucose:2-oxoglutarate aminotransferase (EC 2.6.1.34, 2.6.1.91), encoded by EGBHEG_04295 or EGBHEG_09970.

cyclohexanol degradation
- H2O + NADP + 6-Oxohexanoate ⇌ 2 H+ + NADPH + Adipate in the cytosol. 6-Oxohexanoate:NADP oxidoreductase (EC 1.2.1.4), encoded by EGBHEG_04120 or EGBHEG_26430 or EGBHEG_26450.

nylon-6 oligomer degradation
- H2O + NADP + 6-Oxohexanoate ⇌ 2 H+ + NADPH + Adipate in the cytosol. 6-Oxohexanoate:NADP oxidoreductase (EC 1.2.1.4), encoded by EGBHEG_04120 or EGBHEG_26430 or EGBHEG_26450.

4-toluenesulfonate degradation I
- NAD + 4-Sulfobenzyl alcohol ⇌ H+ + NADH + 4-Sulfobenzaldehyde in the cytosol. 4-(hydroxymethyl)benzenesulfonate:NAD+ oxidoreductase (EC 1.1.1.257), encoded by EGBHEG_26430 or EGBHEG_26450.
- H2O + NAD + 4-Sulfobenzaldehyde ⇌ 2 H+ + NADH + 4-Sulfobenzoate in the cytosol. 4-formylbenzenesulfonate:NAD+ oxidoreductase (EC 1.2.1.62), encoded by EGBHEG_26430 or EGBHEG_26450.

clavulanate biosynthesis
- L-Arginine + Glyceraldehyde3-phosphate → Phosphate + H+ + L-N2-(2-Carboxyethyl)arginine in the cytosol. rxn03762 (EC 2.5.1.66), encoded by EGBHEG_05630.

atrazine degradation I (aerobic)
- H2O + H+ + Hydroxyatrazine ⇌ Ethylamine + N-Isopropylammelide in the cytosol. 4-(Ethylamino)-2-hydroxy-6-(isopropylamino)-1,3,5-triazine ethylaminohydrolase (EC 3.5.4.43), encoded by EGBHEG_01535.
- H2O + 2-Chloro-4-hydroxy-6-amino-1,3,5-triazine ⇌ H+ + Cl- + Ammelide in the cytosol. 4-(ethylamino)-2-hydroxy-6-(isopropylamino)-1,3,5-triazine ethylaminohydrolase (EC 3.5.4.43), encoded by EGBHEG_01535.

toluene degradation to benzoyl-CoA (anaerobic)
- Fumarate + Toluol → Benzylsuccinate in the cytosol. Benzylsuccinate fumarate-lyase (EC 4.1.99.11), encoded by EGBHEG_23585 or EGBHEG_26235.

D-galactarate degradation I
- D-Mucic acid → H2O + 5-Dehydro-4-deoxy-D-glucarate in the cytosol. galactarate hydro-lyase (5-dehydro-4-deoxy-D-glucarate-forming) (EC 4.2.1.42), encoded by EGBHEG_00440.

sulfoacetaldehyde degradation I
- Phosphate + Sulfoacetaldehyde → Acetylphosphate + Sulfite in the cytosol. acetyl-phosphate:sulfite S-acetyltransferase (acyl-phosphate hydrolysing, 2-oxoethyl-forming) (EC 2.3.3.15, 4.4.1.12), encoded by EGBHEG_04425 or EGBHEG_23935.

sulfolactate degradation II
- H+ + 3-Sulfopyruvate → CO2 + Sulfoacetaldehyde in the cytosol. sulfopyruvate carboxy-lyase (EC 4.1.1.79), encoded by EGBHEG_04425 or EGBHEG_23935.
- Phosphate + Sulfoacetaldehyde → Acetylphosphate + Sulfite in the cytosol. acetyl-phosphate:sulfite S-acetyltransferase (acyl-phosphate hydrolysing, 2-oxoethyl-forming) (EC 2.3.3.15, 4.4.1.12), encoded by EGBHEG_04425 or EGBHEG_23935.

4-coumarate degradation (anaerobic)
- H2O + NAD + Vanillin → 2 H+ + NADH + Vanillate in the cytosol. vanillin:NAD oxidoreductase (EC 1.2.1.67), encoded by EGBHEG_04120 or EGBHEG_26430 or EGBHEG_26450.
- H2O + NAD + Protocatechualdehyde ⇌ H+ + NADH + Protocatechuate in the cytosol. Vanillin: NAD oxidoreductase (34dhbald) (EC 1.2.1.67), encoded by EGBHEG_04120 or EGBHEG_26430 or EGBHEG_26450.

vanillin and vanillate degradation I
- H2O + NAD + Vanillin → 2 H+ + NADH + Vanillate in the cytosol. vanillin:NAD oxidoreductase (EC 1.2.1.67), encoded by EGBHEG_04120 or EGBHEG_26430 or EGBHEG_26450.
- H2O + NAD + Protocatechualdehyde ⇌ H+ + NADH + Protocatechuate in the cytosol. Vanillin: NAD oxidoreductase (34dhbald) (EC 1.2.1.67), encoded by EGBHEG_04120 or EGBHEG_26430 or EGBHEG_26450.

vanillin and vanillate degradation II
- H2O + NAD + Vanillin → 2 H+ + NADH + Vanillate in the cytosol. vanillin:NAD oxidoreductase (EC 1.2.1.67), encoded by EGBHEG_04120 or EGBHEG_26430 or EGBHEG_26450.
- H2O + NAD + Protocatechualdehyde ⇌ H+ + NADH + Protocatechuate in the cytosol. Vanillin: NAD oxidoreductase (34dhbald) (EC 1.2.1.67), encoded by EGBHEG_04120 or EGBHEG_26430 or EGBHEG_26450.

4-coumarate degradation (aerobic)
- H2O + NAD + Vanillin → 2 H+ + NADH + Vanillate in the cytosol. vanillin:NAD oxidoreductase (EC 1.2.1.67), encoded by EGBHEG_04120 or EGBHEG_26430 or EGBHEG_26450.
- H2O + NAD + Protocatechualdehyde ⇌ H+ + NADH + Protocatechuate in the cytosol. Vanillin: NAD oxidoreductase (34dhbald) (EC 1.2.1.67), encoded by EGBHEG_04120 or EGBHEG_26430 or EGBHEG_26450.

trans-caffeate degradation (aerobic)
- H2O + NAD + Vanillin → 2 H+ + NADH + Vanillate in the cytosol. vanillin:NAD oxidoreductase (EC 1.2.1.67), encoded by EGBHEG_04120 or EGBHEG_26430 or EGBHEG_26450.
- H2O + NAD + Protocatechualdehyde ⇌ H+ + NADH + Protocatechuate in the cytosol. Vanillin: NAD oxidoreductase (34dhbald) (EC 1.2.1.67), encoded by EGBHEG_04120 or EGBHEG_26430 or EGBHEG_26450.

bacterial bioluminescence
- 2 H+ + NADH + FMN → NAD + FMNH2 in the cytosol. FMNH2:NAD+ oxidoreductase (EC 1.5.1.39), encoded by EGBHEG_05140.
- 2 H+ + NADPH + FMN → NADP + FMNH2 in the cytosol. FMNH2:NADP+ oxidoreductase (EC 1.5.1.39), encoded by EGBHEG_05140.

coenzyme M biosynthesis I
- H+ + 3-Sulfopyruvate → CO2 + Sulfoacetaldehyde in the cytosol. sulfopyruvate carboxy-lyase (EC 4.1.1.79), encoded by EGBHEG_04425 or EGBHEG_23935.
- H2O + (2R)-Phosphosulfolactate → Phosphate + (2R)-3-Sulfolactate in the cytosol. (R)-2-phospho-3-sulfolactate phosphohydrolase (EC 3.1.3.71), encoded by EGBHEG_22945.

L-lyxose degradation
- L-ribulose-5-phosphate ⇌ D-Xylulose5-phosphate in the cytosol. L-ribulose-5-phosphate 4-epimerase (EC 5.1.3.4), encoded by EGBHEG_09045 or EGBHEG_09650 or EGBHEG_25685.

L-ascorbate degradation I (bacterial, anaerobic)
- L-ribulose-5-phosphate ⇌ D-Xylulose5-phosphate in the cytosol. L-ribulose-5-phosphate 4-epimerase (EC 5.1.3.4), encoded by EGBHEG_09045 or EGBHEG_09650 or EGBHEG_25685.

L-ascorbate degradation II (bacterial, aerobic)
- L-ribulose-5-phosphate ⇌ D-Xylulose5-phosphate in the cytosol. L-ribulose-5-phosphate 4-epimerase (EC 5.1.3.4), encoded by EGBHEG_09045 or EGBHEG_09650 or EGBHEG_25685.

adenosylcobinamideGDP salvage from cobinamide II
- ATP + Adenosylcobyric acid + (R)-1-Aminopropan-2-yl phosphate → Phosphate + H+ + ADP + Adenosyl cobinamide phosphate in the cytosol. adenosylcobyric acid:(R)-1-aminopropan-2-yl phosphate ligase (EC 6.3.1.10), encoded by EGBHEG_20030.
- ATP + 1-Aminopropan-2-ol + Adenosylcobyric acid → Phosphate + H+ + ADP + Adenosyl cobinamide in the cytosol. adenosylcobyric acid:(R)-1-aminopropan-2-ol ligase (ADP-forming) (EC 6.3.1.10), encoded by EGBHEG_20030.

aminopropanol phosphate biosynthesis I
- H+ + L-Threonine phosphate → CO2 + (R)-1-Aminopropan-2-yl phosphate in the cytosol. L-threonine-O-3-phosphate carboxy-lyase (EC 4.1.1.81), encoded by EGBHEG_20045.

sulfoacetaldehyde degradation II
- H2O + NAD + Sulfoacetaldehyde ⇌ 2 H+ + NADH + Sulfoacetate in the cytosol. sulfoacetaldehyde:NAD+ oxidoreductase (EC 1.2.1.73), encoded by EGBHEG_04120.

pyridoxal 5'-phosphate biosynthesis II
- L-Glutamine + Glyceraldehyde3-phosphate + D-Ribulose5-phosphate → 3 H2O + Phosphate + H+ + L-Glutamate + Pyridoxal phosphate in the cytosol. Pyridoxal 5-phosphate synthase (EC 4.3.3.6), encoded by EGBHEG_11540 and EGBHEG_11545.

candicidin biosynthesis
- Acetyl-CoA + carboxybiotin → Malonyl-CoA + BIOT in the cytosol. Acetyl-CoA carbon-dioxide ligase (EC 2.1.3.15), encoded by EGBHEG_18915.
- Acetyl-CoA + Carboxybiotin-carboxyl-carrier protein → Malonyl-CoA + Holo-[carboxylase] in the cytosol. Acetyl-CoA:carbon-dioxide ligase (ADP-forming) (EC 2.1.3.15), encoded by EGBHEG_18915.

PWY66-429
- Acetyl-CoA + ACP ⇌ CoA + Acetyl-ACP in the cytosol. acetyl-CoA:[acyl-carrier-protein] S-acetyltransferase (EC 2.3.1.180), encoded by EGBHEG_01720 or EGBHEG_18875 or EGBHEG_25580.

L-glutamate biosynthesis V
- 2 H+ + 2-Oxoglutarate + L-Glutamine + 2 Reducedferredoxin → 2 L-Glutamate + 2 Oxidizedferredoxin in the cytosol. L-Glutamate:ferredoxin oxidoreductase (transaminating) (EC 1.4.7.1), encoded by EGBHEG_10370.

hydrogen oxidation II (aerobic, NAD)
- NAD + H2 ⇌ H+ + NADH in the cytosol. Hydrogen:NAD+ oxidoreductase (EC 1.12.1.2), encoded by EGBHEG_06455 or EGBHEG_10855.

hydrogen production II
- NAD + H2 ⇌ H+ + NADH in the cytosol. Hydrogen:NAD+ oxidoreductase (EC 1.12.1.2), encoded by EGBHEG_06455 or EGBHEG_10855.

nitrate reduction VI (assimilatory)
- 8 H+ + Nitrite + 6 Reducedferredoxin → 2 H2O + NH3 + 6 Oxidizedferredoxin in the cytosol. Ammonia:ferredoxin oxidoreductase (EC 1.7.7.1), encoded by EGBHEG_16630.

biotin biosynthesis from 8-amino-7-oxononanoate I
- 2 S-Adenosyl-L-methionine + 2 Reducedferredoxin + S + Dethiobiotin → 2 L-Methionine + BIOT + 2 Oxidizedferredoxin + 2 5'-Deoxyadenosine in the cytosol. Dethiobiotin:sulfur sulfurtransferase (EC 2.8.1.6), encoded by EGBHEG_00825.

biotin biosynthesis from 8-amino-7-oxononanoate II
- 2 S-Adenosyl-L-methionine + 2 Reducedferredoxin + S + Dethiobiotin → 2 L-Methionine + BIOT + 2 Oxidizedferredoxin + 2 5'-Deoxyadenosine in the cytosol. Dethiobiotin:sulfur sulfurtransferase (EC 2.8.1.6), encoded by EGBHEG_00825.

biotin biosynthesis from 8-amino-7-oxononanoate III
- 2 S-Adenosyl-L-methionine + 2 Reducedferredoxin + S + Dethiobiotin → 2 L-Methionine + BIOT + 2 Oxidizedferredoxin + 2 5'-Deoxyadenosine in the cytosol. Dethiobiotin:sulfur sulfurtransferase (EC 2.8.1.6), encoded by EGBHEG_00825.

PYR-ACCOA-FROX
- H+ + CO2 + Acetyl-CoA + 2 Reducedferredoxin ⇌ Pyruvate + CoA + 2 Oxidizedferredoxin in the cytosol. pyruvate ferredoxin oxidoreductase (EC 1.2.7.1, 1.2.7.2), encoded by EGBHEG_00510 or EGBHEG_09725 or EGBHEG_20805.

NADH to cytochrome bo oxidase electron transfer II
- H+ + NADH + Q → NAD + QH2 in the cytosol. NADH:ubiquinone oxidoreductase (EC 7.1.1.2, 1.6.5.3), encoded by (EGBHEG_02490 and EGBHEG_02510 and EGBHEG_02515 and EGBHEG_02520 and (EGBHEG_06455 or EGBHEG_10855)) or EGBHEG_01910.

NADH to cytochrome bd oxidase electron transfer II
- H+ + NADH + Q → NAD + QH2 in the cytosol. NADH:ubiquinone oxidoreductase (EC 7.1.1.2, 1.6.5.3), encoded by (EGBHEG_02490 and EGBHEG_02510 and EGBHEG_02515 and EGBHEG_02520 and (EGBHEG_06455 or EGBHEG_10855)) or EGBHEG_01910.

nitrate reduction VIIIb (dissimilatory)
- H+ + NADH + Q → NAD + QH2 in the cytosol. NADH:ubiquinone oxidoreductase (EC 7.1.1.2, 1.6.5.3), encoded by (EGBHEG_02490 and EGBHEG_02510 and EGBHEG_02515 and EGBHEG_02520 and (EGBHEG_06455 or EGBHEG_10855)) or EGBHEG_01910.
- Nitrate + Ubiquinol-8 → H2O + Nitrite + Ubiquinone-8 in the cytosol. NarA (EC 1.7.5.1), encoded by EGBHEG_06460 or EGBHEG_12875.

aerobic respiration II (cytochrome c) (yeast)
- H+ + NADH + Q → NAD + QH2 in the cytosol. NADH:ubiquinone oxidoreductase (EC 7.1.1.2, 1.6.5.3), encoded by (EGBHEG_02490 and EGBHEG_02510 and EGBHEG_02515 and EGBHEG_02520 and (EGBHEG_06455 or EGBHEG_10855)) or EGBHEG_01910.

i antigen and I antigen biosynthesis
- UDP-N-acetylglucosamine + beta-D-Galactosyl-1,4-N-acetyl-D-glucosaminyl-R ⇌ UDP + N-Acetyl-beta-D-glucosaminyl-1,6-beta-D-galactosyl-1,4-N-acetyl-D- glucosaminyl-R in the cytosol. UDP-N-acetyl-D-glucosamine:beta-D-galactosyl-1,4-N-acetyl-D-glucosaminide beta-1,6-N-acetyl-D-glucosaminyltransferase (EC 2.4.1.150), encoded by EGBHEG_10205.

queuosine biosynthesis
- Base Q + tRNA guanine ⇌ H+ + Guanine + tRNA queuine in the cytosol. tRNA-guanine:queuine tRNA-ribosyltransferase (EC 2.4.2.29), encoded by EGBHEG_21565.

queuosine biosynthesis III (queuosine salvage)
- Base Q + tRNA guanine ⇌ H+ + Guanine + tRNA queuine in the cytosol. tRNA-guanine:queuine tRNA-ribosyltransferase (EC 2.4.2.29), encoded by EGBHEG_21565.

tetradecanoate biosynthesis (mitochondria)
- H2O + Dodecanoyl-ACP → H+ + ACP + ddca in the cytosol. Dodecanoyl-[acyl-carrier-protein] hydrolase (EC 3.1.2.21), encoded by EGBHEG_07090.

L-cysteine biosynthesis II (tRNA-dependent)
- H2O + N-Substituted aminoacyl-tRNA ⇌ H+ + tRNA + N-Substituted amino acid in the cytosol. Aminoacyl-tRNA aminoacylhydrolase (EC 3.1.1.29), encoded by EGBHEG_22725.

galactolipid biosynthesis I
- UDP-galactose + MGDG ⇌ UDP + DGDG in the cytosol. rxn06700 (EC 2.4.1.241), encoded by EGBHEG_06425.

galactolipid biosynthesis II
- UDP-galactose + MGDG ⇌ UDP + DGDG in the cytosol. rxn06700 (EC 2.4.1.241), encoded by EGBHEG_06425.

gala-series glycosphingolipids biosynthesis
- UDP-galactose + MGDG ⇌ UDP + DGDG in the cytosol. rxn06700 (EC 2.4.1.241), encoded by EGBHEG_06425.

nitrogen fixation I (ferredoxin)
- 16 H2O + 16 ATP + 8 Reducedferredoxin + N2 → 16 Phosphate + 6 H+ + 2 NH3 + 16 ADP + 8 Oxidizedferredoxin + H2 in the cytosol. reduced ferredoxin:dinitrogen oxidoreductase (ATP-hydrolysing) (EC 1.18.6.1), encoded by (EGBHEG_01285 or EGBHEG_01295) and (EGBHEG_01290 or EGBHEG_01300).
- 8 H2O + 8 ATP + 4 Reducedferredoxin + Ethyne → 8 Phosphate + 4 H+ + 8 ADP + 4 Oxidizedferredoxin + H2 + Ethylene in the cytosol. reduced ferredoxin:acetylene oxidoreductase (ATP-hydrolysing) (EC 1.18.6.1), encoded by (EGBHEG_01285 or EGBHEG_01295) and (EGBHEG_01290 or EGBHEG_01300).

nitrogen fixation II (flavodoxin)
- 16 H2O + 16 ATP + N2 + 4 Reduced flavodoxin → 16 Phosphate + 18 H+ + 2 NH3 + 16 ADP + H2 + 4 Oxidized flavodoxin in the cytosol. Reduced flavodoxin:dinitrogen oxidoreductase (ATP-hydrolysing) (EC 1.19.6.1), encoded by (EGBHEG_01285 or EGBHEG_01295) and (EGBHEG_01290 or EGBHEG_01300).

4-amino-2-methyl-5-diphosphomethylpyrimidine biosynthesis
- H2O + NAD + AIR → 4 H+ + NADH + 2 Formate + 4-Amino-5-phosphomethyl-2-methylpyrimidine in the cytosol. 4-amino-2-methyl-5-phosphomethylpyrimidine synthetase (EC 4.1.99.17), encoded by EGBHEG_08885.
- S-Adenosyl-L-methionine + AIR → 2 H+ + Formate + L-Methionine + 5'-Deoxyadenosine + CO + 4-Amino-5-phosphomethyl-2-methylpyrimidine in the cytosol. thiC (gene name) (EC 4.1.99.17), encoded by EGBHEG_08885.

glycogen biosynthesis II (from UDP-D-Glucose)
- branching glycogen → Glycogen in the cytosol. 1,4-alpha-glucan branching enzyme (glycogen -> bglycogen) (EC 2.4.1.18), encoded by EGBHEG_22340.
- Amylose ⇌ Glycogen in the cytosol. 1,4-alpha-glucan branching enzyme (EC 2.4.1.18), encoded by EGBHEG_22340.

glycolate and glyoxylate degradation II
- Glycolate + Ubiquinone-8 → Glyoxalate + Ubiquinol-8 in the cytosol. Glycolate oxidase (EC 1.1.99.14), encoded by EGBHEG_05730 or EGBHEG_23600.
- H+ + FAD + Glycolate → Glyoxalate + FADH2 in the cytosol. Glycolate:(FAD) 2-oxidoreductase (EC 1.1.99.14), encoded by EGBHEG_05730 or EGBHEG_23600.

glycolate and glyoxylate degradation III
- Glycolate + Ubiquinone-8 → Glyoxalate + Ubiquinol-8 in the cytosol. Glycolate oxidase (EC 1.1.99.14), encoded by EGBHEG_05730 or EGBHEG_23600.
- H+ + FAD + Glycolate → Glyoxalate + FADH2 in the cytosol. Glycolate:(FAD) 2-oxidoreductase (EC 1.1.99.14), encoded by EGBHEG_05730 or EGBHEG_23600.

pyruvate to cytochrome bo oxidase electron transfer
- H2O + Pyruvate + Ubiquinone-8 → CO2 + Acetate + Ubiquinol-8 in the cytosol. pyruvic (cytochrome b1) dehydrogenase (EC 1.2.5.1, 1.2.2.2), encoded by EGBHEG_04425 or EGBHEG_23935.

pyruvate to cytochrome bd oxidase electron transfer
- H2O + Pyruvate + Ubiquinone-8 → CO2 + Acetate + Ubiquinol-8 in the cytosol. pyruvic (cytochrome b1) dehydrogenase (EC 1.2.5.1, 1.2.2.2), encoded by EGBHEG_04425 or EGBHEG_23935.

cis-genanyl-CoA degradation
- ATP + H2CO3 + Geranoyl-CoA ⇌ Phosphate + H+ + ADP + Isohexenyl-glutaconyl-CoA in the cytosol. geranoyl-CoA:carbon-dioxide ligase (ADP-forming) (EC 6.4.1.5), encoded by EGBHEG_05000 or EGBHEG_06090.

nitrate reduction I (denitrification)
- Nitrate + Ubiquinol-8 → H2O + Nitrite + Ubiquinone-8 in the cytosol. NarA (EC 1.7.5.1), encoded by EGBHEG_06460 or EGBHEG_12875.

nitrate reduction III (dissimilatory)
- Nitrate + Ubiquinol-8 → H2O + Nitrite + Ubiquinone-8 in the cytosol. NarA (EC 1.7.5.1), encoded by EGBHEG_06460 or EGBHEG_12875.

nitrate reduction VIII (dissimilatory)
- Nitrate + Ubiquinol-8 → H2O + Nitrite + Ubiquinone-8 in the cytosol. NarA (EC 1.7.5.1), encoded by EGBHEG_06460 or EGBHEG_12875.

nitrate reduction IX (dissimilatory)
- Nitrate + Ubiquinol-8 → H2O + Nitrite + Ubiquinone-8 in the cytosol. NarA (EC 1.7.5.1), encoded by EGBHEG_06460 or EGBHEG_12875.

nitrate reduction VII (denitrification)
- Nitrate + Ubiquinol-8 → H2O + Nitrite + Ubiquinone-8 in the cytosol. NarA (EC 1.7.5.1), encoded by EGBHEG_06460 or EGBHEG_12875.

CDP-archaeol biosynthesis
- NAD + DL-Glyceryl 1-phosphate ⇌ 2 H+ + NADH + Glycerone-phosphate in the cytosol. sn-Glycerol-1-phosphate:NAD 2-oxidoreductase (EC 1.1.1.261), encoded by EGBHEG_02995 or EGBHEG_08235.
- NADP + DL-Glyceryl 1-phosphate ⇌ 2 H+ + NADPH + Glycerone-phosphate in the cytosol. sn-Glycerol-1-phosphate:NADP 2-oxidoreductase (EC 1.1.1.261), encoded by EGBHEG_02995 or EGBHEG_08235.

C25,25 CDP-archaeol biosynthesis
- NAD + DL-Glyceryl 1-phosphate ⇌ 2 H+ + NADH + Glycerone-phosphate in the cytosol. sn-Glycerol-1-phosphate:NAD 2-oxidoreductase (EC 1.1.1.261), encoded by EGBHEG_02995 or EGBHEG_08235.
- NADP + DL-Glyceryl 1-phosphate ⇌ 2 H+ + NADPH + Glycerone-phosphate in the cytosol. sn-Glycerol-1-phosphate:NADP 2-oxidoreductase (EC 1.1.1.261), encoded by EGBHEG_02995 or EGBHEG_08235.

coenzyme B/coenzyme M regeneration I (methanophenazine-dependent)
- H2 + Methanophenazine → Dihydromethanophenazine in the cytosol. hydrogen:2-(2,3-dihydropentaprenyloxy)phenazine oxidoreductase (EC 1.12.98.3), encoded by EGBHEG_16650.
- 2 H+ [extracellular space] + Dihydromethanophenazine [cytosol] → 2 H+ [cytosol] + H2 [cytosol] + Methanophenazine [cytosol]. hydrogen:2-(2,3-dihydropentaprenyloxy)phenazine oxidoreductase  (chemiosmosis) (EC 1.12.98.3), encoded by EGBHEG_16650.

hydrogen production I
- 3 H+ + NADH + 2 Reducedferredoxin → NAD + 2 Oxidizedferredoxin + 2 H2 in the cytosol. electron bifurcating hydrogenase (NAD, ferredoxin) (EC 1.12.1.4), encoded by (EGBHEG_06455 or EGBHEG_10855) and (EGBHEG_10860 or EGBHEG_12900).

iso-bile acids biosynthesis II
- NADP + Lithocholate ⇌ H+ + NADPH + 3-Oxo-5beta-cholanate in the cytosol. lithocholate dehydrogenase (EC 1.1.1.392), encoded by EGBHEG_00545.
- NADP + Deoxycholate ⇌ H+ + NADPH + (5beta,12alpha)-12-hydroxy-3-oxocholan-24-oate in the cytosol. 3alpha-hydroxycholanate dehydrogenase (NADP+) utilizing DCA (EC 1.1.1.392), encoded by EGBHEG_00545.

L-alanine biosynthesis III
- L-Cysteine + a [ThiI sulfur-carrier protein]-L-cysteine → L-Alanine + a ThiI persulfide in the cytosol. RXN-9787 (EC 2.8.1.7), encoded by EGBHEG_00500 or EGBHEG_19155 or EGBHEG_20255.
- 2 Reducedferredoxin + a ThiI persulfide + Adenylated-ThiS-Proteins → AMP + 2 Oxidizedferredoxin + a [ThiI sulfur-carrier protein]-L-cysteine + C-terminal Gly-NH-CH(2)-C(O)SH residue in the cytosol. RXN-9788 (EC 2.8.1.7), encoded by EGBHEG_00500 or EGBHEG_19155 or EGBHEG_20255.

molybdopterin biosynthesis
- L-Cysteine + a [ThiI sulfur-carrier protein]-L-cysteine → L-Alanine + a ThiI persulfide in the cytosol. RXN-9787 (EC 2.8.1.7), encoded by EGBHEG_00500 or EGBHEG_19155 or EGBHEG_20255.
- 2 Reducedferredoxin + a ThiI persulfide + Adenylated-ThiS-Proteins → AMP + 2 Oxidizedferredoxin + a [ThiI sulfur-carrier protein]-L-cysteine + C-terminal Gly-NH-CH(2)-C(O)SH residue in the cytosol. RXN-9788 (EC 2.8.1.7), encoded by EGBHEG_00500 or EGBHEG_19155 or EGBHEG_20255.

[2Fe-2S] iron-sulfur cluster biosynthesis
- L-Cysteine + a [ThiI sulfur-carrier protein]-L-cysteine → L-Alanine + a ThiI persulfide in the cytosol. RXN-9787 (EC 2.8.1.7), encoded by EGBHEG_00500 or EGBHEG_19155 or EGBHEG_20255.
- 2 Reducedferredoxin + a ThiI persulfide + Adenylated-ThiS-Proteins → AMP + 2 Oxidizedferredoxin + a [ThiI sulfur-carrier protein]-L-cysteine + C-terminal Gly-NH-CH(2)-C(O)SH residue in the cytosol. RXN-9788 (EC 2.8.1.7), encoded by EGBHEG_00500 or EGBHEG_19155 or EGBHEG_20255.

tRNA-uridine 2-thiolation and selenation (bacteria)
- L-Cysteine + a [ThiI sulfur-carrier protein]-L-cysteine → L-Alanine + a ThiI persulfide in the cytosol. RXN-9787 (EC 2.8.1.7), encoded by EGBHEG_00500 or EGBHEG_19155 or EGBHEG_20255.
- 2 Reducedferredoxin + a ThiI persulfide + Adenylated-ThiS-Proteins → AMP + 2 Oxidizedferredoxin + a [ThiI sulfur-carrier protein]-L-cysteine + C-terminal Gly-NH-CH(2)-C(O)SH residue in the cytosol. RXN-9788 (EC 2.8.1.7), encoded by EGBHEG_00500 or EGBHEG_19155 or EGBHEG_20255.

bis(guanylyl molybdopterin) cofactor sulfurylation
- L-Cysteine + a [ThiI sulfur-carrier protein]-L-cysteine → L-Alanine + a ThiI persulfide in the cytosol. RXN-9787 (EC 2.8.1.7), encoded by EGBHEG_00500 or EGBHEG_19155 or EGBHEG_20255.
- 2 Reducedferredoxin + a ThiI persulfide + Adenylated-ThiS-Proteins → AMP + 2 Oxidizedferredoxin + a [ThiI sulfur-carrier protein]-L-cysteine + C-terminal Gly-NH-CH(2)-C(O)SH residue in the cytosol. RXN-9788 (EC 2.8.1.7), encoded by EGBHEG_00500 or EGBHEG_19155 or EGBHEG_20255.

cytidylyl molybdenum cofactor sulfurylation
- L-Cysteine + a [ThiI sulfur-carrier protein]-L-cysteine → L-Alanine + a ThiI persulfide in the cytosol. RXN-9787 (EC 2.8.1.7), encoded by EGBHEG_00500 or EGBHEG_19155 or EGBHEG_20255.
- 2 Reducedferredoxin + a ThiI persulfide + Adenylated-ThiS-Proteins → AMP + 2 Oxidizedferredoxin + a [ThiI sulfur-carrier protein]-L-cysteine + C-terminal Gly-NH-CH(2)-C(O)SH residue in the cytosol. RXN-9788 (EC 2.8.1.7), encoded by EGBHEG_00500 or EGBHEG_19155 or EGBHEG_20255.

INULIN-DEGRADATION
- H2O [cytosol] + ATP [cytosol] + (2,1-beta-D-fructan) [extracellular space] → Phosphate [cytosol] + H+ [cytosol] + ADP [cytosol] + (2,1-beta-D-fructan) [cytosol]. TRANS-RXNAVI-26732.ce.brachyexp.NYSTOSE_NYSTOSE, encoded by EGBHEG_11445.

choline degradation III
- Choline → Acetaldehyde + (CH3)3N in the cytosol. choline trimethylamine-lyase (acetaldehyde-forming) (EC 4.3.99.4), encoded by EGBHEG_23585 or EGBHEG_26235.

5,6-dimethylbenzimidazole biosynthesis II (anaerobic)
- NADH + S-Adenosyl-L-methionine + AIR → Phosphate + H+ + NH3 + NAD + Formate + L-Methionine + 5'-Deoxyadenosine + 5-hydroxybenzimidazole in the cytosol. 5-hydroxybenzimidazole synthase (EC 4.1.99.23), encoded by EGBHEG_08885.

PWY-8095
- NADH + S-Adenosyl-L-methionine + AIR → Phosphate + H+ + NH3 + NAD + Formate + L-Methionine + 5'-Deoxyadenosine + 5-hydroxybenzimidazole in the cytosol. 5-hydroxybenzimidazole synthase (EC 4.1.99.23), encoded by EGBHEG_08885.

PWY-8096
- NADH + S-Adenosyl-L-methionine + AIR → Phosphate + H+ + NH3 + NAD + Formate + L-Methionine + 5'-Deoxyadenosine + 5-hydroxybenzimidazole in the cytosol. 5-hydroxybenzimidazole synthase (EC 4.1.99.23), encoded by EGBHEG_08885.

PWY-8097
- NADH + S-Adenosyl-L-methionine + AIR → Phosphate + H+ + NH3 + NAD + Formate + L-Methionine + 5'-Deoxyadenosine + 5-hydroxybenzimidazole in the cytosol. 5-hydroxybenzimidazole synthase (EC 4.1.99.23), encoded by EGBHEG_08885.

NADP-RED-FD-NADH
- H+ + NADH + 2 NADP + 2 Reducedferredoxin → NAD + 2 NADPH + 2 Oxidizedferredoxin in the cytosol. Coupled NADP reduction via ferredoxin and NADH (Nfn) (EC 1.6.1.4), encoded by EGBHEG_02125 or EGBHEG_20875 or EGBHEG_26130.

NA-TRANSLOCATING-RNF
- H+ [cytosol] + NAD [cytosol] + 2 Na+ [cytosol] + 2 Reducedferredoxin [cytosol] → NADH [cytosol] + 2 Na+ [extracellular space] + 2 Oxidizedferredoxin [cytosol]. Na(+)-translocating ferredoxin:NAD(+) oxidoreductase complex, encoded by EGBHEG_03425 and EGBHEG_03430 and EGBHEG_03450.

LDH-ETF-PWY
- 2 NAD + L-Lactate + 2 Reducedferredoxin → Pyruvate + 2 NADH + 2 Oxidizedferredoxin in the cytosol. LDH-Etf complex (electron bifurcating) (EC 1.3.1.110), encoded by (EGBHEG_05730 or EGBHEG_23600) and EGBHEG_23605 and EGBHEG_23610.
- 2 NAD + D-Lactate + 2 Reducedferredoxin → Pyruvate + 2 NADH + 2 Oxidizedferredoxin in the cytosol. LDH-Etf complex (electron bifurcating) (EC 1.3.1.110), encoded by (EGBHEG_05730 or EGBHEG_23600) and EGBHEG_23605 and EGBHEG_23610.

(1,4)-beta-D-xylan degradation
- 9 H2O + Xylan-b-1-4-e0 → 10 Xylose in the extracellular space. Extracellular xylooligosaccharide degradation (EC 3.2.1.37), encoded by EGBHEG_06140 or EGBHEG_10780.

trehalose biosynthesis V
- H2O + Glycogen → Maltose + Amylotriose in the extracellular space. debranching enzyme, glycogen α-1,6-glucanohydrolase (EC 3.2.1.68), encoded by EGBHEG_03530.